Arginine and proline metabolism in Saccharomyces cerevisiae S288C
Subsystem of Model Exported from COBRA Toolbox (hongzhonglu/yeast_GEM_multi_omics_analysis), a genome-scale metabolic model of Saccharomyces cerevisiae S288C. It holds 17 reactions and 10 genes.

reaction | equation | compartment | EC | gene rule | PMID
r_0145: adenosylmethionine decarboxylase | H+ + S-adenosyl-L-methionine -> CO2 + S-adenosylmethioninamine | cytoplasm | - | SPE2 | -
r_1001: spermidine synthase | putrescine + S-adenosylmethioninamine -> 5'-S-methyl-5'-thioadenosine + H+ + spermidine | cytoplasm | - | SPE3 | -
r_0331: deoxyhypusine synthase, cytosolic/mitochondrial | H2O + spermidine + ubiquinone-6 -> 4-aminobutanal + trimethylenediamine + ubiquinol-6 | cytoplasm | - | DYS1 | -
r_1002: spermine synthase | S-adenosylmethioninamine + spermidine -> 5'-S-methyl-5'-thioadenosine + H+ + spermine | cytoplasm | - | SPE4 | -
r_0937: poylamine oxidase | H2O + oxygen + spermine -> 3-aminopropanal + hydrogen peroxide + spermidine | cytoplasm | - | FMS1 | -
r_2050: spermidine acetyltransferase | acetyl-CoA + spermidine -> CoA + H+ + N(1)-acetylspermidine | cytoplasm | - | - | -
r_1739: diamine transaminase | acetyl-CoA + spermine -> CoA + H+ + N(1)-acetylspermine | cytoplasm | - | PAA1 | -
r_0468: glutamate 5-kinase | ATP + L-glutamate -> ADP + L-gamma-glutamyl phosphate | cytoplasm | - | PRO1 | -
r_0473: glutamate-5-semialdehyde dehydrogenase | H+ + L-gamma-glutamyl phosphate + NADPH -> L-glutamic 5-semialdehyde + NADP(+) + phosphate | cytoplasm | - | PRO2 | -
r_1887: L-glutamate 5-semialdehyde dehydratase | L-glutamic 5-semialdehyde <-> 1-pyrroline-5-carboxylate + H+ + H2O | cytoplasm | - | - | -
r_0957: pyrroline-5-carboxylate reductase | 1-pyrroline-5-carboxylate + 2 H+ + NADPH -> L-proline + NADP(+) | cytoplasm | - | PRO3 | -
r_0817: ornithine decarboxylase | H+ + ornithine -> CO2 + putrescine | cytoplasm | - | SPE1 | -
r_1871: L-1-pyrroline-3-hydroxy-5-carboxylate spontaneous conversion to L-4-hydroxyglutamate semialdehyde | 1-pyrroline-3-hydroxy-5-carboxylic acid + H+ + H2O -> L-4-hydroxyglutamic semialdehyde | cytoplasm | - | - | -
r_4363: R07420 | N-phosphocreatine -> phosphate + creatinine | cytoplasm | - | - | -
r_4366: ATP:L-arginine Nomega-phosphotransferase | ADP + H+ + N(omega)-phospho-L-arginine <-> ATP + L-arginine | cytoplasm | - | - | -
r_0687: L-hydroxyproline reductase (NADP) | 1-pyrroline-3-hydroxy-5-carboxylic acid + 2 H+ + NADPH -> NADP(+) + trans-4-hydroxy-L-proline | cytoplasm | - | PRO3 | -
r_4760: trans-4-hydroxy-L-proline dehydrogenase | NAD + trans-4-hydroxy-L-proline <-> 1-pyrroline-3-hydroxy-5-carboxylic acid + 2 H+ + NADH | cytoplasm | - | PRO3 | -